Path2Models BMID000000140878: Cyanoamino acid metabolism
Organism: Eggerthella lenta (strain ATCC 25559 / DSM 2243 / JCM 9979 / NCTC 11813 / VPI 0255)
4 reactions and 10 genes.
The model assigns no subsystems; reactions are grouped by the KEGG pathway of their KEGG reaction, so a group may be only a fragment of its pathway. Arrows are two-way because the pipeline did not curate directions.

- (6R)-5,10-methylenetetrahydrofolate + H2O + glycine <-> L-serine + (6S)-5,6,7,8-tetrahydrofolate in the intracellular. 5,10-Methylenetetrahydrofolate:glycine hydroxymethyltransferase (EC 2.1.2.1), encoded by Elen_1035 or MetaCyc_GHWY_1050_MONOMER. KEGG R00945.
- formamide + H2O <-> NH4(+) + formate in the intracellular. Formamide amidohydrolase (EC 3.5.1.49), encoded by MetaCyc_GHWY_2984_MONOMER or MetaCyc_GHWY_3052_MONOMER. KEGG R00524.
- NH4(+) + L-aspartate(1-) <-> L-asparagine zwitterion + H2O in the intracellular. L-Asparagine amidohydrolase (EC 3.5.1.1, 3.5.1.38, 3.5.5.4), encoded by Elen_0759 or Elen_0644 or Elen_1053 or Elen_2121. KEGG R00485.
- H(+) + diphosphate(3-) + AMP + L-asparagine zwitterion <-> NH4(+) + ATP + L-aspartate(1-) in the intracellular. L-aspartate:ammonia ligase (AMP-forming) (EC 6.3.1.1, 6.3.5.4), encoded by Elen_0644 or Elen_0759 or Elen_1053 or Elen_2121 or MetaCyc_GHWY_2164_MONOMER or MetaCyc_GHWY_1068_MONOMER. KEGG R00483.